One subsystem of Path2Models BMID000000140461, a genome-scale metabolic model of Kangiella koreensis (strain DSM 16069 / KCTC 12182 / SW-125): 9 reactions and 10 genes.
The model assigns no subsystems; reactions are grouped by the KEGG pathway of their KEGG reaction, so a group may be only a fragment of its pathway. Arrows are two-way because the pipeline did not curate directions.

1. Hydrogen selenide:NADP+ oxidoreductase, EC 1.8.1.2, 1.8.1.9
   2 H(+) + 3 H2O + 3 NADP(+) + hydrogen selenide <-> 5 H(+) + selenous acid + 3 NADPH  (intracellular)
   Genes: Kkor_1111
   KEGG R03596

2. R09367
   H(+) + selenous acid + 4 glutathione <-> glutathione disulfide(2-) + 3 H2O + selenodiglutathione(2-)  (intracellular)
   KEGG R09367

3. Selenomethionine methanethiol-lyase (deaminating), EC 4.4.1.1, 4.4.1.11
   NH4(+) + 2-oxobutanoate + methylselenol <-> L-selenomethionine + H2O  (intracellular)
   Genes: Kkor_1449 or Kkor_1765
   KEGG R04770

4. Selenomethionine:tRNAMet ligase (AMP-forming), EC 6.1.1.10
   diphosphate(3-) + AMP + Sem-tRNA(Met) <-> L-selenomethionine + ATP + tRNA(Met)  (intracellular)
   Genes: Kkor_1692
   KEGG R04773

5. 5-methyltetrahydropteroyltri-L-glutamate:L-selenohomocysteine Se-methyltransferase, EC 2.1.1.13, 2.1.1.14
   5 H(+) + L-selenomethionine + tetrahydropteroyltri-L-glutamate(4-) <-> 5 H(+) + selenohomocysteine + 5-methyltetrahydropteroyltri-L-glutamate(4-)  (intracellular)
   Genes: Kkor_1605
   KEGG R09365

6. ATP:selenate adenylyltransferase, EC 2.7.7.4
   2 H(+) + selenic acid + ATP <-> 2 H(+) + diphosphate(3-) + adenosine 5'-phosphoselenate  (intracellular)
   Genes: Kkor_0933 or Kkor_0934 or MetaCyc_GHCO_950_MONOMER or MetaCyc_GHCO_951_MONOMER
   KEGG R04929

7. methaneselenol:NADP+ oxidoreductase, EC 1.8.1.9
   2 H2O + 2 NADP(+) + methylselenol <-> 2 H(+) + Methylselenic acid + 2 NADPH  (intracellular)
   Genes: Kkor_1111
   KEGG R09372

8. O-phosphorylhomoserine:selenocysteine Se-(3-amino-3-carboxypropyl)transferase, EC 2.5.1.-, 2.5.1.48
   H(+) + O-phosphonato-L-homoserine(2-) + L-selenocysteine zwitterion <-> H(+) + L-selenocystathionine + phosphate  (intracellular)
   Genes: Kkor_1612
   KEGG R04944

9. O4-succinyl-L-homoserine:L-selenocysteine Se-(3-amino-3-carboxypropyl)transferase, EC 2.5.1.48
   H(+) + L-selenocystathionine + succinate(2-) <-> L-selenocysteine zwitterion + O-succinyl-L-homoserinate(1-)  (intracellular)
   Genes: Kkor_1612
   KEGG R04946

Genes: Kkor_1111, Kkor_1449, Kkor_1765, Kkor_1692, Kkor_1612, Kkor_0933, Kkor_0934, MetaCyc_GHCO_950_MONOMER, MetaCyc_GHCO_951_MONOMER, Kkor_1605

Subsystem: Selenocompound metabolism